# Biosynthesis of amino acids - Helicobacter pylori G27
KEGG pathway hpg01230
Organism: Helicobacter pylori G27 (Prokaryotes > Bacteria > Campylobacterota > Helicobacter)
Genes are placed on KEGG's reference pathway by orthology. The organism may not use every step.
Class: Pathway map

Shikimate pathway, phosphoenolpyruvate + erythrose-4P => chorismate (module M00022, complete in this genome)
Step 1: Phosphoenolpyruvate + D-Erythrose 4-phosphate => 2-Dehydro-3-deoxy-D-arabino-heptonate 7-phosphate. Phosphoenolpyruvate + D-Erythrose 4-phosphate + H2O <=> 2-Dehydro-3-deoxy-D-arabino-heptonate 7-phosphate + Orthophosphate (R01826, EC 2.5.1.54). Catalysed by 3-deoxy-7-phosphoheptulonate synthase: HPG27_122.
Step 2: 2-Dehydro-3-deoxy-D-arabino-heptonate 7-phosphate => 3-Dehydroquinate. 2-Dehydro-3-deoxy-D-arabino-heptonate 7-phosphate <=> 3-Dehydroquinate + Orthophosphate (R03083, EC 4.2.3.4). Catalysed by 3-dehydroquinate synthase: HPG27_262.
Step 3: 3-Dehydroquinate => 3-Dehydroshikimate. 3-Dehydroquinate <=> 3-Dehydroshikimate + H2O (R03084, EC 4.2.1.10). Catalysed by 3-dehydroquinate dehydratase II: HPG27_390.
Step 4: 3-Dehydroshikimate => Shikimate. Shikimate + NADP+ <=> 3-Dehydroshikimate + NADPH + H+ (R02413, EC 1.1.1.25). Catalysed by shikimate dehydrogenase: HPG27_1194.
Step 5: Shikimate => Shikimate 3-phosphate. ATP + Shikimate <=> ADP + Shikimate 3-phosphate (R02412, EC 2.7.1.71). Catalysed by shikimate kinase: HPG27_144.
Step 6: Shikimate 3-phosphate => 5-O-(1-Carboxyvinyl)-3-phosphoshikimate. Phosphoenolpyruvate + Shikimate 3-phosphate <=> Orthophosphate + 5-O-(1-Carboxyvinyl)-3-phosphoshikimate (R03460, EC 2.5.1.19). Catalysed by 3-phosphoshikimate 1-carboxyvinyltransferase: HPG27_996.
Step 7: 5-O-(1-Carboxyvinyl)-3-phosphoshikimate => Chorismate. 5-O-(1-Carboxyvinyl)-3-phosphoshikimate <=> Chorismate + Orthophosphate (R01714, EC 4.2.3.5). Catalysed by chorismate synthase: HPG27_625.

Tryptophan biosynthesis, chorismate => tryptophan (module M00023, complete in this genome)
Step 1: Chorismate => Anthranilate. Chorismate + Ammonia <=> Anthranilate + Pyruvate + H2O (R00985, EC 4.1.3.27). Catalysed by anthranilate synthase component I: HPG27_1228; anthranilate synthase component II: HPG27_1227. Alternatively: Chorismate + L-Glutamine <=> Anthranilate + Pyruvate + L-Glutamate (R00986, EC 4.1.3.27). Catalysed by anthranilate synthase component I: HPG27_1228; anthranilate synthase component II: HPG27_1227.
Step 2: Anthranilate => N-(5-Phospho-D-ribosyl)anthranilate. N-(5-Phospho-D-ribosyl)anthranilate + Diphosphate <=> Anthranilate + 5-Phospho-alpha-D-ribose 1-diphosphate (R01073, EC 2.4.2.18). Catalysed by anthranilate phosphoribosyltransferase: HPG27_1226.
Step 3: N-(5-Phospho-D-ribosyl)anthranilate <=> 1-(2-Carboxyphenylamino)-1-deoxy-D-ribulose 5-phosphate (R03509, EC 5.3.1.24). Catalysed by indole-3-glycerol phosphate synthase / phosphoribosylanthranilate isomerase: HPG27_1225.
Step 4: 1-(2-Carboxyphenylamino)-1-deoxy-D-ribulose 5-phosphate => Indoleglycerol phosphate. 1-(2-Carboxyphenylamino)-1-deoxy-D-ribulose 5-phosphate <=> Indoleglycerol phosphate + CO2 + H2O (R03508, EC 4.1.1.48). Catalysed by indole-3-glycerol phosphate synthase: HPG27_255; indole-3-glycerol phosphate synthase / phosphoribosylanthranilate isomerase: HPG27_1225.
Step 5: Indoleglycerol phosphate => L-Tryptophan. L-Serine + Indoleglycerol phosphate <=> L-Tryptophan + D-Glyceraldehyde 3-phosphate + H2O (R02722, EC 4.2.1.20). Catalysed by tryptophan synthase alpha chain: HPG27_1223; tryptophan synthase beta chain: HPG27_1224.

Threonine biosynthesis, aspartate => homoserine => threonine (module M00018, complete in this genome)
Step 1: L-Aspartate => 4-Phospho-L-aspartate. ATP + L-Aspartate <=> ADP + 4-Phospho-L-aspartate (R00480, EC 2.7.2.4). Catalysed by aspartate kinase: HPG27_1173.
Step 2: 4-Phospho-L-aspartate => L-Aspartate 4-semialdehyde. L-Aspartate 4-semialdehyde + Orthophosphate + NADP+ <=> 4-Phospho-L-aspartate + NADPH + H+ (R02291, EC 1.2.1.11). Catalysed by aspartate-semialdehyde dehydrogenase: HPG27_1134.
Step 3: L-Aspartate 4-semialdehyde => L-Homoserine. L-Homoserine + NAD+ <=> L-Aspartate 4-semialdehyde + NADH + H+ (R01773, EC 1.1.1.3). Catalysed by homoserine dehydrogenase: uvrC (HPG27_781). Alternatively: L-Homoserine + NADP+ <=> L-Aspartate 4-semialdehyde + NADPH + H+ (R01775, EC 1.1.1.3). Catalysed by homoserine dehydrogenase: uvrC.
Step 4: L-Homoserine => O-Phospho-L-homoserine. ATP + L-Homoserine <=> ADP + O-Phospho-L-homoserine (R01771, EC 2.7.1.39). Catalysed by homoserine kinase: HPG27_378.
Step 5: O-Phospho-L-homoserine => L-Threonine. O-Phospho-L-homoserine + H2O <=> L-Threonine + Orthophosphate (R01466, EC 4.2.3.1). Catalysed by threonine synthase: thrC (HPG27_90).

Pentose phosphate pathway, non-oxidative phase, fructose-6P => ribose-5P (module M00007, complete in this genome)
Step 1: D-Fructose 6-phosphate + D-Glyceraldehyde 3-phosphate <=> D-Erythrose 4-phosphate + D-Xylulose 5-phosphate (R01067, EC 2.2.1.1). Catalysed by transketolase: HPG27_342.
Step 2: D-Erythrose 4-phosphate + D-Fructose 6-phosphate <=> Sedoheptulose 7-phosphate + D-Glyceraldehyde 3-phosphate. Sedoheptulose 7-phosphate + D-Glyceraldehyde 3-phosphate <=> D-Erythrose 4-phosphate + D-Fructose 6-phosphate (R08575, EC 2.2.1.2). Catalysed by transaldolase: HPG27_1418.
Step 3: Sedoheptulose 7-phosphate + D-Glyceraldehyde 3-phosphate <=> D-Ribose 5-phosphate + D-Xylulose 5-phosphate (R01641, EC 2.2.1.1). Catalysed by transketolase: HPG27_342.
Step 4: D-Xylulose 5-phosphate <=> D-Ribulose 5-phosphate. D-Ribulose 5-phosphate <=> D-Xylulose 5-phosphate (R01529, EC 5.1.3.1). Catalysed by ribulose-phosphate 3-epimerase: HPG27_1471.
Step 5: D-Ribulose 5-phosphate <=> D-Ribose 5-phosphate. D-Ribose 5-phosphate <=> D-Ribulose 5-phosphate (R01056, EC 5.3.1.6). Catalysed by ribose 5-phosphate isomerase B: HPG27_533.

Citrate cycle, first carbon oxidation, oxaloacetate => 2-oxoglutarate (module M00010, complete in this genome)
Step 1: Oxaloacetate + Acetyl-CoA => Citrate. Citrate + CoA <=> Acetyl-CoA + H2O + Oxaloacetate (R00351, EC 2.3.3.1). Catalysed by citrate synthase: gltA (HPG27_23).
Step 2: Citrate => Isocitrate. Citrate <=> cis-Aconitate + H2O (R01325, EC 4.2.1.3). Catalysed by aconitate hydratase 2 / 2-methylisocitrate dehydratase: HPG27_736. Then: Isocitrate <=> cis-Aconitate + H2O (R01900, EC 4.2.1.3). Catalysed by aconitate hydratase 2 / 2-methylisocitrate dehydratase: HPG27_736. Alternatively: Citrate <=> Isocitrate (R01324, EC 4.2.1.3). Catalysed by aconitate hydratase 2 / 2-methylisocitrate dehydratase: HPG27_736.
Step 3: Isocitrate => 2-Oxoglutarate. Isocitrate + NADP+ <=> Oxalosuccinate + NADPH + H+ (R01899, EC 1.1.1.42). Catalysed by isocitrate dehydrogenase: icd (HPG27_24). Then: Oxalosuccinate <=> 2-Oxoglutarate + CO2 (R00268, EC 1.1.1.42). Catalysed by isocitrate dehydrogenase: icd. Alternatively: Isocitrate + NADP+ <=> 2-Oxoglutarate + CO2 + NADPH + H+ (R00267, EC 1.1.1.42). Catalysed by isocitrate dehydrogenase: icd.

Cysteine biosynthesis, serine => cysteine (module M00021, complete in this genome)
Step 1: L-Serine => O-Acetyl-L-serine. L-Serine + Acetyl-CoA <=> O-Acetyl-L-serine + CoA (R00586, EC 2.3.1.30). Catalysed by serine O-acetyltransferase: HPG27_1157.
Step 2: O-Acetyl-L-serine + Hydrogen sulfide => L-Cysteine. O-Acetyl-L-serine + Hydrogen sulfide <=> L-Cysteine + Acetate (R00897, EC 2.5.1.47). Catalysed by cysteine synthase: cysK (HPG27_99).

Lysine biosynthesis, succinyl-DAP pathway, aspartate => lysine (module M00016, partly present)
Step 1: L-Aspartate => 4-Phospho-L-aspartate. Reaction R00480 (HPG27_1173), as in step 1 of module M00018.
Step 2: 4-Phospho-L-aspartate => L-Aspartate 4-semialdehyde. Reaction R02291 (HPG27_1134), as in step 2 of module M00018.
Step 3: L-Aspartate 4-semialdehyde => (2S,4S)-4-Hydroxy-2,3,4,5-tetrahydrodipicolinate. L-Aspartate 4-semialdehyde + Pyruvate <=> (2S,4S)-4-Hydroxy-2,3,4,5-tetrahydrodipicolinate + H2O (R10147, EC 4.3.3.7). Catalysed by 4-hydroxy-tetrahydrodipicolinate synthase: HPG27_415.
Step 4: (2S,4S)-4-Hydroxy-2,3,4,5-tetrahydrodipicolinate => 2,3,4,5-Tetrahydrodipicolinate. 2,3,4,5-Tetrahydrodipicolinate + NAD+ + H2O <=> (2S,4S)-4-Hydroxy-2,3,4,5-tetrahydrodipicolinate + NADH + H+ (R04198, EC 1.17.1.8). Catalysed by 4-hydroxy-tetrahydrodipicolinate reductase: dapB (HPG27_468). Alternatively: 2,3,4,5-Tetrahydrodipicolinate + NADP+ + H2O <=> (2S,4S)-4-Hydroxy-2,3,4,5-tetrahydrodipicolinate + NADPH + H+ (R04199, EC 1.17.1.8). Catalysed by 4-hydroxy-tetrahydrodipicolinate reductase: dapB.
Step 5: 2,3,4,5-Tetrahydrodipicolinate => N-Succinyl-2-L-amino-6-oxoheptanedioate. Succinyl-CoA + 2,3,4,5-Tetrahydrodipicolinate + H2O <=> CoA + N-Succinyl-2-L-amino-6-oxoheptanedioate (R04365, EC 2.3.1.117). Catalysed by 2,3,4,5-tetrahydropyridine-2,6-dicarboxylate N-succinyltransferase: HPG27_587.
Step 6: N-Succinyl-2-L-amino-6-oxoheptanedioate => N-Succinyl-LL-2,6-diaminoheptanedioate. Reaction R04475. No gene is listed for this step.
Step 7: N-Succinyl-LL-2,6-diaminoheptanedioate => LL-2,6-Diaminoheptanedioate. N-Succinyl-LL-2,6-diaminoheptanedioate + H2O <=> Succinate + LL-2,6-Diaminoheptanedioate (R02734, EC 3.5.1.18). Catalysed by succinyl-diaminopimelate desuccinylase: HPG27_194.
Step 8: LL-2,6-Diaminoheptanedioate <=> meso-2,6-Diaminoheptanedioate (R02735, EC 5.1.1.7). Catalysed by diaminopimelate epimerase: HPG27_525.
Step 9: meso-2,6-Diaminoheptanedioate => L-Lysine. meso-2,6-Diaminoheptanedioate <=> L-Lysine + CO2 (R00451, EC 4.1.1.20). Catalysed by diaminopimelate decarboxylase: HPG27_269.

Valine/isoleucine biosynthesis, pyruvate => valine / 2-oxobutanoate => isoleucine (module M00019, partly present)
Step 1: Pyruvate => (S)-2-Acetolactate. Reaction R00226. No gene is listed for this step.
Step 2: (S)-2-Acetolactate <=> 3-Hydroxy-3-methyl-2-oxobutanoic acid (R05071, EC 1.1.1.86). Catalysed by ketol-acid reductoisomerase: HPG27_312.
Step 3: 3-Hydroxy-3-methyl-2-oxobutanoic acid => (R)-2,3-Dihydroxy-3-methylbutanoate. (R)-2,3-Dihydroxy-3-methylbutanoate + NADP+ <=> 3-Hydroxy-3-methyl-2-oxobutanoic acid + NADPH + H+ (R04440, EC 1.1.1.86). Catalysed by ketol-acid reductoisomerase: HPG27_312.
Alternative to steps 2-3: (S)-2-Acetolactate => (R)-2,3-Dihydroxy-3-methylbutanoate. (R)-2,3-Dihydroxy-3-methylbutanoate + NADP+ <=> (S)-2-Acetolactate + NADPH + H+ (R04439, EC 1.1.1.86). Catalysed by ketol-acid reductoisomerase: HPG27_312.
Step 4: (R)-2,3-Dihydroxy-3-methylbutanoate => 3-Methyl-2-oxobutanoic acid. Reaction R04441. No gene is listed for this step.
Step 5: 3-Methyl-2-oxobutanoic acid <=> L-Valine. L-Valine + 2-Oxoglutarate <=> 3-Methyl-2-oxobutanoic acid + L-Glutamate (R01214, EC 2.6.1.42). Catalysed by branched-chain amino acid aminotransferase: HPG27_1391.
Step 6: New starting compound: 2-Oxobutanoate => (S)-2-Aceto-2-hydroxybutanoate. Reaction R08648. No gene is listed for this step.
Step 7: (S)-2-Aceto-2-hydroxybutanoate <=> (R)-3-Hydroxy-3-methyl-2-oxopentanoate (R05069, EC 1.1.1.86). Catalysed by ketol-acid reductoisomerase: HPG27_312.
Step 8: (R)-3-Hydroxy-3-methyl-2-oxopentanoate => (R)-2,3-Dihydroxy-3-methylpentanoate. (R)-2,3-Dihydroxy-3-methylpentanoate + NADP+ <=> (R)-3-Hydroxy-3-methyl-2-oxopentanoate + NADPH + H+ (R05068, EC 1.1.1.86). Catalysed by ketol-acid reductoisomerase: HPG27_312.
Step 9: (R)-2,3-Dihydroxy-3-methylpentanoate => (S)-3-Methyl-2-oxopentanoic acid. Reaction R05070. No gene is listed for this step.
Step 10: (S)-3-Methyl-2-oxopentanoic acid <=> L-Isoleucine. L-Isoleucine + 2-Oxoglutarate <=> (S)-3-Methyl-2-oxopentanoic acid + L-Glutamate (R02199, EC 2.6.1.42). Catalysed by branched-chain amino acid aminotransferase: HPG27_1391.

Glycolysis, core module involving three-carbon compounds (module M00002, partly present)
Step 1: Glycerone phosphate <=> D-Glyceraldehyde 3-phosphate. D-Glyceraldehyde 3-phosphate <=> Glycerone phosphate (R01015, EC 5.3.1.1). Catalysed by triosephosphate isomerase (TIM): HPG27_178.
Step 2: D-Glyceraldehyde 3-phosphate <=> 3-Phospho-D-glyceroyl phosphate. D-Glyceraldehyde 3-phosphate + Orthophosphate + NAD+ <=> 3-Phospho-D-glyceroyl phosphate + NADH + H+ (R01061, EC 1.2.1.12). Catalysed by glyceraldehyde 3-phosphate dehydrogenase (phosphorylating): gapB (HPG27_1294), gapA (HPG27_870).
Step 3: 3-Phospho-D-glyceroyl phosphate <=> 3-Phospho-D-glycerate. ATP + 3-Phospho-D-glycerate <=> ADP + 3-Phospho-D-glyceroyl phosphate (R01512, EC 2.7.2.3). Catalysed by phosphoglycerate kinase: HPG27_1293.
Step 4: 3-Phospho-D-glycerate <=> 2-Phospho-D-glycerate. 2-Phospho-D-glycerate <=> 3-Phospho-D-glycerate (R01518, EC 5.4.2.12). Catalysed by 2,3-bisphosphoglycerate-independent phosphoglycerate mutase: HPG27_921.
Step 5: 2-Phospho-D-glycerate <=> Phosphoenolpyruvate. 2-Phospho-D-glycerate <=> Phosphoenolpyruvate + H2O (R00658, EC 4.2.1.11). Catalysed by enolase 1/2/3: HPG27_141.
Step 6: Phosphoenolpyruvate => Pyruvate. Reaction R00200. No gene is listed for this step.

Tyrosine biosynthesis, chorismate => HPP => tyrosine (module M00025, partly present)
Step 1: Chorismate <=> Prephenate (R01715, EC 5.4.99.5). Catalysed by chorismate mutase: HPG27_270.
Step 2: Prephenate => 3-(4-Hydroxyphenyl)pyruvate. Prephenate + NAD+ <=> 3-(4-Hydroxyphenyl)pyruvate + CO2 + NADH + H+ (R01728, EC 1.3.1.12). Catalysed by prephenate dehydrogenase: HPG27_1325.
Step 3: 3-(4-Hydroxyphenyl)pyruvate => L-Tyrosine. L-Tyrosine + 2-Oxoglutarate <=> 3-(4-Hydroxyphenyl)pyruvate + L-Glutamate (R00734, EC 2.6.1.1). Catalysed by aspartate aminotransferase: HPG27_632.

Serine biosynthesis, glycerate-3P => serine (module M00020, partly present)
Step 1: 3-Phospho-D-glycerate <=> 3-Phosphonooxypyruvate. 3-Phospho-D-glycerate + NAD+ <=> 3-Phosphonooxypyruvate + NADH + H+ (R01513, EC 1.1.1.95). Catalysed by D-3-phosphoglycerate dehydrogenase / 2-oxoglutarate reductase: HPG27_1000.
Step 2: 3-Phosphonooxypyruvate <=> O-Phospho-L-serine. Reaction R04173. No gene is listed for this step.
Step 3: O-Phospho-L-serine => L-Serine. O-Phospho-L-serine + H2O <=> L-Serine + Orthophosphate (R00582, EC 3.1.3.3). Catalysed by phosphoserine phosphatase: HPG27_614.

Further reactions
L-Cystathionine => L-Homocysteine. L-Cystathionine + H2O <=> L-Homocysteine + Ammonia + Pyruvate (R01286, EC 4.4.1.13). Catalysed by cysteine-S-conjugate beta-lyase: HPG27_98.
L-Methionine => S-Adenosyl-L-methionine. Orthophosphate + Diphosphate + S-Adenosyl-L-methionine <=> ATP + L-Methionine + H2O (R00177, EC 2.5.1.6). Catalysed by S-adenosylmethionine synthetase: HPG27_181.
S-Ribosyl-L-homocysteine => L-Homocysteine. S-Ribosyl-L-homocysteine <=> (S)-4,5-Dihydroxypentane-2,3-dione + L-Homocysteine (R01291, EC 4.4.1.21). Catalysed by S-ribosylhomocysteine lyase: luxS (HPG27_97).
L-Arginine => L-Ornithine + Urea. L-Arginine + H2O <=> L-Ornithine + Urea (R00551, EC 3.5.3.1). Catalysed by arginase: rocF (HPG27_1460).
D-Fructose 1,6-bisphosphate <=> D-Glyceraldehyde 3-phosphate. D-Fructose 1,6-bisphosphate <=> Glycerone phosphate + D-Glyceraldehyde 3-phosphate (R01068, EC 4.1.2.13). Catalysed by fructose-bisphosphate aldolase, class II: HPG27_161.
(S)-1-Pyrroline-5-carboxylate => L-Proline. L-Proline + NADP+ <=> (S)-1-Pyrroline-5-carboxylate + NADPH + H+ (R01251, EC 1.5.1.2). Catalysed by pyrroline-5-carboxylate reductase: HPG27_1102.
Phenylpyruvate => L-Phenylalanine. L-Phenylalanine + 2-Oxoglutarate <=> Phenylpyruvate + L-Glutamate (R00694, EC 2.6.1.1). Catalysed by aspartate aminotransferase: HPG27_632.
D-Ribose 5-phosphate => 5-Phospho-alpha-D-ribose 1-diphosphate. ATP + D-Ribose 5-phosphate <=> AMP + 5-Phospho-alpha-D-ribose 1-diphosphate (R01049, EC 2.7.6.1). Catalysed by ribose-phosphate pyrophosphokinase: HPG27_698.
L-Aspartate <=> Oxaloacetate. L-Aspartate + 2-Oxoglutarate <=> Oxaloacetate + L-Glutamate (R00355, EC 2.6.1.1). Catalysed by aspartate aminotransferase: HPG27_632.
L-Glutamate => L-Glutamine. ATP + L-Glutamate + Ammonia <=> ADP + Orthophosphate + L-Glutamine (R00253, EC 6.3.1.2). Catalysed by glutamine synthetase: glnA (HPG27_471).
Glycine <=> L-Serine. 5,10-Methylenetetrahydrofolate + Glycine + H2O <=> Tetrahydrofolate + L-Serine (R00945, EC 2.1.2.1). Catalysed by glycine hydroxymethyltransferase: HPG27_169.
L-Serine => Pyruvate. L-Serine <=> Pyruvate + Ammonia (R00220, EC 4.3.1.17). Catalysed by L-serine dehydratase: sdaA (HPG27_120).
(S)-1-Pyrroline-5-carboxylate => L-Proline. L-Proline + NAD+ <=> (S)-1-Pyrroline-5-carboxylate + NADH + H+ (R01248, EC 1.5.1.2). Catalysed by pyrroline-5-carboxylate reductase: HPG27_1102.
O-Phospho-L-serine => L-Cysteine. O-Phospho-L-serine + Hydrogen sulfide <=> L-Cysteine + Orthophosphate (R07274, EC 2.5.1.47). Catalysed by cysteine synthase: cysK.
L-Leucine <=> 4-Methyl-2-oxopentanoate. L-Leucine + 2-Oxoglutarate <=> 4-Methyl-2-oxopentanoate + L-Glutamate (R01090, EC 2.6.1.42). Catalysed by branched-chain amino acid aminotransferase: HPG27_1391.

Modules complete in this genome
Cysteine biosynthesis, serine => cysteine (M00021)
Shikimate pathway, phosphoenolpyruvate + erythrose-4P => chorismate (M00022)
Tryptophan biosynthesis, chorismate => tryptophan (M00023)
Citrate cycle, first carbon oxidation, oxaloacetate => 2-oxoglutarate (M00010)
PRPP biosynthesis, ribose-5P => PRPP (M00005)
Pentose phosphate pathway, non-oxidative phase, fructose-6P => ribose-5P (M00007)
Threonine biosynthesis, aspartate => homoserine => threonine (M00018)
